One subsystem of Reduced_model_CF_ZeLa_P2_Bio147 (LewisLabUCSD/iCHO3K), a genome-scale metabolic model of an organism or community that the file does not name: 873 reactions and 200 genes (part 2 of 6).

148. Neurotransmitter:Sodium Symporter (Nss) Tcdb:2.A.22.3.3
   taurine c2h7no3s [extracellular space] + sodium [extracellular space] + chloride [extracellular space] → sodium [cytosol] + chloride [cytosol] + taurine c2h7no3s [cytosol]
   Genes: Slc6a6

149. glycine transport via sodium symport reversible
   glycine [extracellular space] + sodium [extracellular space] ⇌ glycine [cytosol] + sodium [cytosol]
   Genes: Slc6a15 or Slc6a17 or (Slc6a19 and Cltrn) or (Slc6a19 and Ace2)

150. Amino Acid-Polyamine-Organocation (APC) TCDB:2.A.3.8.1
   l-glutamine [cytosol] + glycine [extracellular space] ⇌ glycine [cytosol] + l-glutamine [extracellular space]
   Genes: Slc7a5

151. L-alanine/L-glutamine Na-dependent exchange (Gln-L in)
   l-alanine [cytosol] + sodium [extracellular space] + l-glutamine [extracellular space] → l-glutamine [cytosol] + sodium [cytosol] + l-alanine [extracellular space]
   Genes: Slc1a5

152. L-alanine/L-asparagine Na-dependent exchange (Ala-L in)
   l-asparagine [cytosol] + sodium [extracellular space] + l-alanine [extracellular space] → l-alanine [cytosol] + sodium [cytosol] + l-asparagine [extracellular space]
   Genes: Slc1a5

153. Alanine-Sodium symporter, reversible
   sodium [extracellular space] + l-alanine [extracellular space] ⇌ l-alanine [cytosol] + sodium [cytosol]
   Genes: Slc6a15 or Slc6a17 or (Slc6a19 and Ace2) or (Slc6a19 and Cltrn)

154. L-alanine/L-asparagine Na-dependent exchange (Asn-L in)
   l-alanine [cytosol] + sodium [extracellular space] + l-asparagine [extracellular space] → l-asparagine [cytosol] + sodium [cytosol] + l-alanine [extracellular space]
   Genes: Slc1a5

155. L-alanine/L-cysteine Na-dependent exchange (Ala-L in)
   l-cysteine [cytosol] + sodium [extracellular space] + l-alanine [extracellular space] → l-alanine [cytosol] + l-cysteine [extracellular space] + sodium [cytosol]
   Genes: Slc1a4 or Slc1a5

156. L-alanine/L-cysteine Na-dependent exchange (Cys-L in)
   l-alanine [cytosol] + l-cysteine [extracellular space] + sodium [extracellular space] → l-cysteine [cytosol] + sodium [cytosol] + l-alanine [extracellular space]
   Genes: Slc1a5

157. L-alanine/L-glutamine Na-dependent exchange (Ala-L in)
   l-glutamine [cytosol] + sodium [extracellular space] + l-alanine [extracellular space] → l-alanine [cytosol] + sodium [cytosol] + l-glutamine [extracellular space]
   Genes: Slc1a5

158. L-alanine/L-serine Na-dependent exchange (Ser-L in)
   l-alanine [cytosol] + sodium [extracellular space] + l-serine [extracellular space] → l-serine [cytosol] + sodium [cytosol] + l-alanine [extracellular space]
   Genes: Slc1a5

159. L-alanine/L-serine Na-dependent exchange (Ala-L in)
   l-serine [cytosol] + sodium [extracellular space] + l-alanine [extracellular space] → l-alanine [cytosol] + sodium [cytosol] + l-serine [extracellular space]
   Genes: Slc1a5

160. L-alanine/L-threonine Na-dependent exchange (Thr-L in)
   l-alanine [cytosol] + sodium [extracellular space] + l-threonine [extracellular space] → l-threonine [cytosol] + sodium [cytosol] + l-alanine [extracellular space]
   Genes: Slc1a5

161. Alanine-Sodium symporter
   sodium [extracellular space] + l-alanine [extracellular space] → l-alanine [cytosol] + sodium [cytosol]
   Genes: Slc38a1 or Slc38a2 or Slc38a4

162. Amino Acid-Polyamine-Organocation (APC) TCDB:2.A.3.8.1
   l-tryptophan [cytosol] + l-alanine [extracellular space] ⇌ l-alanine [cytosol] + l-tryptophan [extracellular space]
   Genes: Slc7a5

163. Amino Acid-Polyamine-Organocation (APC) TCDB:2.A.3.8.1
   l-tyrosine [cytosol] + l-alanine [extracellular space] ⇌ l-alanine [cytosol] + l-tyrosine [extracellular space]
   Genes: Slc7a5

164. Amino Acid-Polyamine-Organocation (APC) TCDB:2.A.3.8.1
   l-leucine [cytosol] + l-alanine [extracellular space] ⇌ l-alanine [cytosol] + l-leucine [extracellular space]
   Genes: Slc7a5

165. Amino Acid-Polyamine-Organocation (APC) TCDB:2.A.3.8.1
   l-proline [cytosol] + l-alanine [extracellular space] ⇌ l-alanine [cytosol] + l-proline [extracellular space]
   Genes: Slc7a5

166. Amino Acid-Polyamine-Organocation (APC) TCDB:2.A.3.8.1
   l-asparagine [cytosol] + l-alanine [extracellular space] ⇌ l-alanine [cytosol] + l-asparagine [extracellular space]
   Genes: Slc7a5

167. Amino Acid-Polyamine-Organocation (APC) TCDB:2.A.3.8.1
   l-homoserine [cytosol] + l-alanine [extracellular space] ⇌ l-alanine [cytosol] + l-homoserine [extracellular space]
   Genes: Slc7a5

168. Amino Acid-Polyamine-Organocation (APC) TCDB:2.A.3.8.1
   l-isoleucine [cytosol] + l-alanine [extracellular space] ⇌ l-alanine [cytosol] + l-isoleucine [extracellular space]
   Genes: Slc7a5

169. Y+LAT2 Utilized transport
   l-alanine [cytosol] + sodium [extracellular space] + l-methionine [extracellular space] → l-methionine [cytosol] + sodium [cytosol] + l-alanine [extracellular space]
   Genes: Slc7a6 and Slc3a2

170. L-alanine/L-threonine Na-dependent exchange (Ala-L in)
   l-threonine [cytosol] + sodium [extracellular space] + l-alanine [extracellular space] → l-alanine [cytosol] + sodium [cytosol] + l-threonine [extracellular space]
   Genes: Slc1a5

171. Y+LAT2 Utilized transport
   l-alanine [cytosol] + sodium [extracellular space] + l-tryptophan [extracellular space] → l-tryptophan [cytosol] + sodium [cytosol] + l-alanine [extracellular space]
   Genes: Slc7a6 and Slc3a2

172. Y+LAT2 Utilized transport
   l-methionine [cytosol] + sodium [extracellular space] + l-alanine [extracellular space] → l-alanine [cytosol] + sodium [cytosol] + l-methionine [extracellular space]
   Genes: Slc7a6 and Slc3a2

173. Y+LAT2 Utilized transport
   l-alanine [cytosol] + sodium [extracellular space] + l-phenylalanine [extracellular space] → l-phenylalanine [cytosol] + sodium [cytosol] + l-alanine [extracellular space]
   Genes: Slc7a6 and Slc3a2

174. Y+LAT2 Utilized transport
   l-tryptophan [cytosol] + sodium [extracellular space] + l-alanine [extracellular space] → l-alanine [cytosol] + sodium [cytosol] + l-tryptophan [extracellular space]
   Genes: Slc7a6 and Slc3a2

175. Y+LAT2 Utilized transport
   l-alanine [cytosol] + sodium [extracellular space] + l-tyrosine [extracellular space] → l-tyrosine [cytosol] + sodium [cytosol] + l-alanine [extracellular space]
   Genes: Slc7a6 and Slc3a2

176. Y+LAT2 Utilized transport
   l-phenylalanine [cytosol] + sodium [extracellular space] + l-alanine [extracellular space] → l-alanine [cytosol] + sodium [cytosol] + l-phenylalanine [extracellular space]
   Genes: Slc7a6 and Slc3a2

177. Y+LAT2 Utilized transport
   l-alanine [cytosol] + l-leucine [extracellular space] + sodium [extracellular space] → l-leucine [cytosol] + sodium [cytosol] + l-alanine [extracellular space]
   Genes: Slc7a6 and Slc3a2

178. Y+LAT2 Utilized transport
   l-tyrosine [cytosol] + sodium [extracellular space] + l-alanine [extracellular space] → l-alanine [cytosol] + sodium [cytosol] + l-tyrosine [extracellular space]
   Genes: Slc7a6 and Slc3a2

179. Y+LAT2 Utilized transport
   l-alanine [cytosol] + sodium [extracellular space] + l-proline [extracellular space] → l-proline [cytosol] + sodium [cytosol] + l-alanine [extracellular space]
   Genes: Slc7a6 and Slc3a2

180. Y+LAT2 Utilized transport
   l-leucine [cytosol] + sodium [extracellular space] + l-alanine [extracellular space] → l-alanine [cytosol] + l-leucine [extracellular space] + sodium [cytosol]
   Genes: Slc7a6 and Slc3a2

181. Y+LAT2 Utilized transport
   l-alanine [cytosol] + sodium [extracellular space] + l-valine [extracellular space] → l-valine [cytosol] + sodium [cytosol] + l-alanine [extracellular space]
   Genes: Slc7a6 and Slc3a2

182. Y+LAT2 Utilized transport
   l-proline [cytosol] + sodium [extracellular space] + l-alanine [extracellular space] → l-alanine [cytosol] + sodium [cytosol] + l-proline [extracellular space]
   Genes: Slc7a6 and Slc3a2

183. Y+LAT2 Utilized transport
   l-alanine [cytosol] + sodium [extracellular space] + l-homoserine [extracellular space] → l-homoserine [cytosol] + sodium [cytosol] + l-alanine [extracellular space]
   Genes: Slc7a6 and Slc3a2

184. Y+LAT2 Utilized transport
   l-valine [cytosol] + sodium [extracellular space] + l-alanine [extracellular space] → l-alanine [cytosol] + sodium [cytosol] + l-valine [extracellular space]
   Genes: Slc7a6 and Slc3a2

185. Y+LAT2 Utilized transport
   l-alanine [cytosol] + sodium [extracellular space] + l-isoleucine [extracellular space] → l-isoleucine [cytosol] + sodium [cytosol] + l-alanine [extracellular space]
   Genes: Slc7a6 and Slc3a2

186. Y+LAT2 Utilized transport
   l-homoserine [cytosol] + sodium [extracellular space] + l-alanine [extracellular space] → l-alanine [cytosol] + sodium [cytosol] + l-homoserine [extracellular space]
   Genes: Slc7a6 and Slc3a2

187. Amino Acid-Polyamine-Organocation (APC) TCDB:2.A.3.8.15
   l-alanine [cytosol] + l-lysinium(1+) [extracellular space] → l-lysinium(1+) [cytosol] + l-alanine [extracellular space]
   Genes: (Slc7a6 or Slc7a9) and Slc3a2

188. Y+LAT2 Utilized transport
   l-isoleucine [cytosol] + sodium [extracellular space] + l-alanine [extracellular space] → l-alanine [cytosol] + sodium [cytosol] + l-isoleucine [extracellular space]
   Genes: Slc7a6 and Slc3a2

189. Amino Acid-Polyamine-Organocation (APC) TCDB:2.A.3.8.15
   l-alanine [cytosol] + l-argininium(1+) [extracellular space] → l-argininium(1+) [cytosol] + l-alanine [extracellular space]
   Genes: (Slc7a6 or Slc7a9) and Slc3a2

190. Y+LAT2 Utilized transport
   l-lysinium(1+) [cytosol] + sodium [extracellular space] + l-alanine [extracellular space] → l-alanine [cytosol] + sodium [cytosol] + l-lysinium(1+) [extracellular space]
   Genes: Slc7a6 and Slc3a2

191. Amino Acid-Polyamine-Organocation (APC) TCDB:2.A.3.8.15
   l-alanine [cytosol] + l-histidine [extracellular space] → l-histidine [cytosol] + l-alanine [extracellular space]
   Genes: (Slc7a6 or Slc7a9) and Slc3a2

192. Y+LAT2 Utilized transport
   l-argininium(1+) [cytosol] + sodium [extracellular space] + l-alanine [extracellular space] → l-alanine [cytosol] + sodium [cytosol] + l-argininium(1+) [extracellular space]
   Genes: Slc7a6 and Slc3a2

193. Amino Acid-Polyamine-Organocation (APC) TCDB:2.A.3.8.15
   l-alanine [cytosol] + l-citrulline [extracellular space] → l-citrulline [cytosol] + l-alanine [extracellular space]
   Genes: (Slc7a6 or Slc7a9) and Slc3a2

194. Y+LAT2 Utilized transport
   ornithine [cytosol] + sodium [extracellular space] + l-alanine [extracellular space] → l-alanine [cytosol] + ornithine [extracellular space] + sodium [cytosol]
   Genes: Slc7a6 and Slc3a2

195. Y+LAT2 Utilized transport
   ornithine [cytosol] + l-lysinium(1+) [extracellular space] ⇌ ornithine [extracellular space] + l-lysinium(1+) [cytosol]
   Genes: Slc7a6 and Slc3a2

196. Arginine/Lysine exchanger (Arg in)
   l-lysinium(1+) [cytosol] + l-argininium(1+) [extracellular space] ⇌ l-argininium(1+) [cytosol] + l-lysinium(1+) [extracellular space]
   Genes: (Slc7a6 and Slc3a2) or (Slc7a9 and Slc3a1)

197. Y+LAT2 Utilized transport
   ornithine [cytosol] + l-argininium(1+) [extracellular space] ⇌ l-argininium(1+) [cytosol] + ornithine [extracellular space]
   Genes: Slc7a6 and Slc3a2

198. Y+LAT2 Utilized transport
   l-histidine [cytosol] + sodium [extracellular space] + l-argininium(1+) [extracellular space] ⇌ l-argininium(1+) [cytosol] + sodium [cytosol] + l-histidine [extracellular space]
   Genes: Slc7a6 and Slc3a2

199. Y+LAT2 Utilized transport
   l-citrulline [cytosol] + l-argininium(1+) [extracellular space] ⇌ l-argininium(1+) [cytosol] + l-citrulline [extracellular space]
   Genes: Slc7a6 and Slc3a2

200. Y+LAT2 Utilized transport
   l-argininium(1+) [cytosol] + glycine [extracellular space] + sodium [extracellular space] → glycine [cytosol] + sodium [cytosol] + l-argininium(1+) [extracellular space]
   Genes: Slc7a6 and Slc3a2

201. Transport by Y+Lat-2 into Extracellular Space
   n1-acetylspermidine [cytosol] + l-argininium(1+) [extracellular space] → l-argininium(1+) [cytosol] + n(1)-acetylspermidine [extracellular space]
   Genes: Slc7a6 and Slc3a2

202. Y+LAT2 Utilized transport
   l-argininium(1+) [cytosol] + sodium [extracellular space] + l-glutamine [extracellular space] ⇌ l-glutamine [cytosol] + sodium [cytosol] + l-argininium(1+) [extracellular space]
   Genes: Slc7a6 and Slc3a2

203. Putrescine Export via Putrescine/Arginine Exchanger
   putrescine [cytosol] + l-argininium(1+) [extracellular space] → l-argininium(1+) [cytosol] + putrescine [extracellular space]
   Genes: Slc3a2 and Slc7a7

204. Y+LAT2 Utilized transport
   l-argininium(1+) [cytosol] + sodium [extracellular space] + l-serine [extracellular space] → l-serine [cytosol] + sodium [cytosol] + l-argininium(1+) [extracellular space]
   Genes: Slc7a6 and Slc3a2

205. Y+LAT2 Utilized transport
   l-argininium(1+) [cytosol] + sodium [extracellular space] + l-methionine [extracellular space] ⇌ l-methionine [cytosol] + sodium [cytosol] + l-argininium(1+) [extracellular space]
   Genes: Slc7a6 and Slc3a2

206. Y+LAT2 Utilized transport
   l-argininium(1+) [cytosol] + l-cysteine [extracellular space] + sodium [extracellular space] ⇌ l-cysteine [cytosol] + sodium [cytosol] + l-argininium(1+) [extracellular space]
   Genes: Slc7a6 and Slc3a2

207. Y+LAT2 / Y+LAT1 Utilized transport
   l-argininium(1+) [cytosol] + l-leucine [extracellular space] + sodium [extracellular space] ⇌ l-leucine [cytosol] + sodium [cytosol] + l-argininium(1+) [extracellular space]
   Genes: (Slc7a6 and Slc3a2) or (Slc7a7 and Slc3a2)

208. Amino Acid-Polyamine-Organocation (APC) TCDB:2.A.3.8.15
   glycine [cytosol] + l-argininium(1+) [extracellular space] → l-argininium(1+) [cytosol] + glycine [extracellular space]
   Genes: (Slc7a6 or Slc7a9) and Slc3a2

209. Y+LAT2 Utilized transport
   l-argininium(1+) [cytosol] + sodium [extracellular space] + l-tryptophan [extracellular space] → l-tryptophan [cytosol] + sodium [cytosol] + l-argininium(1+) [extracellular space]
   Genes: Slc7a6 and Slc3a2

210. Amino Acid-Polyamine-Organocation (APC) TCDB:2.A.3.8.15
   l-glutamine [cytosol] + l-argininium(1+) [extracellular space] → l-argininium(1+) [cytosol] + l-glutamine [extracellular space]
   Genes: (Slc7a6 or Slc7a9) and Slc3a2

211. Y+LAT2 Utilized transport
   l-argininium(1+) [cytosol] + sodium [extracellular space] + l-phenylalanine [extracellular space] → l-phenylalanine [cytosol] + sodium [cytosol] + l-argininium(1+) [extracellular space]
   Genes: Slc7a6 and Slc3a2

212. Amino Acid-Polyamine-Organocation (APC) TCDB:2.A.3.8.15
   l-serine [cytosol] + l-argininium(1+) [extracellular space] → l-argininium(1+) [cytosol] + l-serine [extracellular space]
   Genes: (Slc7a6 or Slc7a9) and Slc3a2

213. Y+LAT2 Utilized transport
   l-argininium(1+) [cytosol] + sodium [extracellular space] + l-tyrosine [extracellular space] → l-tyrosine [cytosol] + sodium [cytosol] + l-argininium(1+) [extracellular space]
   Genes: Slc7a6 and Slc3a2

214. Amino Acid-Polyamine-Organocation (APC) TCDB:2.A.3.8.15
   l-methionine [cytosol] + l-argininium(1+) [extracellular space] → l-argininium(1+) [cytosol] + l-methionine [extracellular space]
   Genes: (Slc7a6 or Slc7a9) and Slc3a2

215. Y+LAT2 Utilized transport
   l-argininium(1+) [cytosol] + sodium [extracellular space] + l-proline [extracellular space] → l-proline [cytosol] + sodium [cytosol] + l-argininium(1+) [extracellular space]
   Genes: Slc7a6 and Slc3a2

216. Amino Acid-Polyamine-Organocation (APC) TCDB:2.A.3.8.15
   l-tryptophan [cytosol] + l-argininium(1+) [extracellular space] → l-argininium(1+) [cytosol] + l-tryptophan [extracellular space]
   Genes: (Slc7a6 or Slc7a9) and Slc3a2

217. Y+LAT2 Utilized transport
   l-argininium(1+) [cytosol] + sodium [extracellular space] + l-asparagine [extracellular space] → l-asparagine [cytosol] + sodium [cytosol] + l-argininium(1+) [extracellular space]
   Genes: Slc7a6 and Slc3a2

218. Amino Acid-Polyamine-Organocation (APC) TCDB:2.A.3.8.15
   l-phenylalanine [cytosol] + l-argininium(1+) [extracellular space] → l-argininium(1+) [cytosol] + l-phenylalanine [extracellular space]
   Genes: (Slc7a6 or Slc7a9) and Slc3a2

219. Y+LAT2 Utilized transport
   l-argininium(1+) [cytosol] + sodium [extracellular space] + l-valine [extracellular space] → l-valine [cytosol] + sodium [cytosol] + l-argininium(1+) [extracellular space]
   Genes: Slc7a6 and Slc3a2

220. Amino Acid-Polyamine-Organocation (APC) TCDB:2.A.3.8.15
   l-tyrosine [cytosol] + l-argininium(1+) [extracellular space] → l-argininium(1+) [cytosol] + l-tyrosine [extracellular space]
   Genes: (Slc7a6 or Slc7a9) and Slc3a2

221. Y+LAT2 Utilized transport
   l-argininium(1+) [cytosol] + sodium [extracellular space] + l-threonine [extracellular space] → l-threonine [cytosol] + sodium [cytosol] + l-argininium(1+) [extracellular space]
   Genes: Slc7a6 and Slc3a2

222. Amino Acid-Polyamine-Organocation (APC) TCDB:2.A.3.8.15
   l-cysteine [cytosol] + l-argininium(1+) [extracellular space] → l-argininium(1+) [cytosol] + l-cysteine [extracellular space]
   Genes: (Slc7a6 or Slc7a9) and Slc3a2

223. Y+LAT2 Utilized transport
   l-argininium(1+) [cytosol] + sodium [extracellular space] + l-homoserine [extracellular space] → l-homoserine [cytosol] + sodium [cytosol] + l-argininium(1+) [extracellular space]
   Genes: Slc7a6 and Slc3a2

224. Amino Acid-Polyamine-Organocation (APC) TCDB:2.A.3.8.15
   l-leucine [cytosol] + l-argininium(1+) [extracellular space] → l-argininium(1+) [cytosol] + l-leucine [extracellular space]
   Genes: (Slc7a6 or Slc7a9) and Slc3a2

225. Y+LAT2 Utilized transport
   l-argininium(1+) [cytosol] + sodium [extracellular space] + l-isoleucine [extracellular space] → l-isoleucine [cytosol] + sodium [cytosol] + l-argininium(1+) [extracellular space]
   Genes: Slc7a6 and Slc3a2

226. Amino Acid-Polyamine-Organocation (APC) TCDB:2.A.3.8.15
   l-proline [cytosol] + l-argininium(1+) [extracellular space] → l-argininium(1+) [cytosol] + l-proline [extracellular space]
   Genes: (Slc7a6 or Slc7a9) and Slc3a2

227. Na+/Proline-L symporter
   sodium [extracellular space] + l-proline [extracellular space] → l-proline [cytosol] + sodium [cytosol]
   Genes: Slc38a1 or Slc38a2 or Slc38a4

228. Na+/Proline-L symporter, reversible
   sodium [extracellular space] + l-proline [extracellular space] ⇌ l-proline [cytosol] + sodium [cytosol]
   Genes: Slc6a15

229. Amino Acid-Polyamine-Organocation (APC) TCDB:2.A.3.8.1
   l-proline [cytosol] + glycine [extracellular space] ⇌ glycine [cytosol] + l-proline [extracellular space]
   Genes: Slc7a5

230. Amino Acid-Polyamine-Organocation (APC) TCDB:2.A.3.8.1
   l-methionine [cytosol] + glycine [extracellular space] ⇌ glycine [cytosol] + l-methionine [extracellular space]
   Genes: Slc7a5

231. Amino Acid-Polyamine-Organocation (APC) TCDB:2.A.3.8.1
   l-tryptophan [cytosol] + glycine [extracellular space] ⇌ glycine [cytosol] + l-tryptophan [extracellular space]
   Genes: Slc7a5

232. Amino Acid-Polyamine-Organocation (APC) TCDB:2.A.3.8.1
   l-tyrosine [cytosol] + glycine [extracellular space] ⇌ glycine [cytosol] + l-tyrosine [extracellular space]
   Genes: Slc7a5

233. Amino Acid-Polyamine-Organocation (APC) TCDB:2.A.3.8.1
   l-leucine [cytosol] + glycine [extracellular space] ⇌ glycine [cytosol] + l-leucine [extracellular space]
   Genes: Slc7a5

234. Amino Acid-Polyamine-Organocation (APC) TCDB:2.A.3.8.1
   l-asparagine [cytosol] + glycine [extracellular space] ⇌ glycine [cytosol] + l-asparagine [extracellular space]
   Genes: Slc7a5

235. L-cysteine/L-asparagine Na-dependent exchange (Asn-L in)
   l-cysteine [cytosol] + sodium [extracellular space] + l-asparagine [extracellular space] → l-asparagine [cytosol] + l-cysteine [extracellular space] + sodium [cytosol]
   Genes: Slc1a5

236. L-asparagine transport in via sodium symport, reversible
   sodium [extracellular space] + l-asparagine [extracellular space] ⇌ l-asparagine [cytosol] + sodium [cytosol]
   Genes: Slc6a15

237. L-cysteine/L-asparagine Na-dependent exchange (Cys-L in)
   l-asparagine [cytosol] + l-cysteine [extracellular space] + sodium [extracellular space] → l-cysteine [cytosol] + sodium [cytosol] + l-asparagine [extracellular space]
   Genes: Slc1a5

238. L-glutamine/L-asparagine Na-dependent exchange (Asn-L in)
   l-glutamine [cytosol] + sodium [extracellular space] + l-asparagine [extracellular space] → l-asparagine [cytosol] + sodium [cytosol] + l-glutamine [extracellular space]
   Genes: Slc1a5

239. L-glutamine/L-asparagine Na-dependent exchange (Gln-L in)
   l-asparagine [cytosol] + sodium [extracellular space] + l-glutamine [extracellular space] → l-glutamine [cytosol] + sodium [cytosol] + l-asparagine [extracellular space]
   Genes: Slc1a5

240. L-serine/L-asparagine Na-dependent exchange (Asn-L in)
   l-serine [cytosol] + sodium [extracellular space] + l-asparagine [extracellular space] → l-asparagine [cytosol] + sodium [cytosol] + l-serine [extracellular space]
   Genes: Slc1a5

241. L-serine/L-asparagine Na-dependent exchange (Ser-L in)
   l-asparagine [cytosol] + sodium [extracellular space] + l-serine [extracellular space] → l-serine [cytosol] + sodium [cytosol] + l-asparagine [extracellular space]
   Genes: Slc1a5

242. L-asparagine transport in via sodium symport
   sodium [extracellular space] + l-asparagine [extracellular space] → l-asparagine [cytosol] + sodium [cytosol]
   Genes: Slc38a1 or Slc38a2 or Slc38a4

243. L-threonine/L-asparagine Na-dependent exchange (Thr-L in)
   l-asparagine [cytosol] + sodium [extracellular space] + l-threonine [extracellular space] → l-threonine [cytosol] + sodium [cytosol] + l-asparagine [extracellular space]
   Genes: Slc1a5

244. L-threonine/L-asparagine Na-dependent exchange (Asn-L in)
   l-threonine [cytosol] + sodium [extracellular space] + l-asparagine [extracellular space] → l-asparagine [cytosol] + sodium [cytosol] + l-threonine [extracellular space]
   Genes: Slc1a5

245. Amino Acid-Polyamine-Organocation (APC) TCDB:2.A.3.8.1
   l-asparagine [cytosol] + l-glutamine [extracellular space] ⇌ l-glutamine [cytosol] + l-asparagine [extracellular space]
   Genes: Slc7a5

246. Amino Acid-Polyamine-Organocation (APC) TCDB:2.A.3.8.1
   l-asparagine [cytosol] + l-serine [extracellular space] ⇌ l-serine [cytosol] + l-asparagine [extracellular space]
   Genes: Slc7a5

247. Amino Acid-Polyamine-Organocation (APC) TCDB:2.A.3.8.1
   l-asparagine [cytosol] + l-methionine [extracellular space] ⇌ l-methionine [cytosol] + l-asparagine [extracellular space]
   Genes: Slc7a5

248. Amino Acid-Polyamine-Organocation (APC) TCDB:2.A.3.8.1
   l-asparagine [cytosol] + l-tryptophan [extracellular space] ⇌ l-tryptophan [cytosol] + l-asparagine [extracellular space]
   Genes: Slc7a5

249. Amino Acid-Polyamine-Organocation (APC) TCDB:2.A.3.8.1
   l-asparagine [cytosol] + l-tyrosine [extracellular space] ⇌ l-tyrosine [cytosol] + l-asparagine [extracellular space]
   Genes: Slc7a5

250. Amino Acid-Polyamine-Organocation (APC) TCDB:2.A.3.8.1
   l-asparagine [cytosol] + l-cysteine [extracellular space] ⇌ l-cysteine [cytosol] + l-asparagine [extracellular space]
   Genes: Slc7a5 and Slc3a2

251. Amino Acid-Polyamine-Organocation (APC) TCDB:2.A.3.8.1
   l-asparagine [cytosol] + l-leucine [extracellular space] ⇌ l-leucine [cytosol] + l-asparagine [extracellular space]
   Genes: Slc7a5 and Slc3a2

252. Amino Acid-Polyamine-Organocation (APC) TCDB:2.A.3.8.1
   l-asparagine [cytosol] + l-proline [extracellular space] ⇌ l-proline [cytosol] + l-asparagine [extracellular space]
   Genes: Slc7a5 and Slc3a2

253. Amino Acid-Polyamine-Organocation (APC) TCDB:2.A.3.8.1
   l-valine [cytosol] + l-asparagine [extracellular space] ⇌ l-asparagine [cytosol] + l-valine [extracellular space]
   Genes: Slc7a5 and Slc3a2

254. Amino Acid-Polyamine-Organocation (APC) TCDB:2.A.3.8.1
   l-threonine [cytosol] + l-asparagine [extracellular space] ⇌ l-asparagine [cytosol] + l-threonine [extracellular space]
   Genes: Slc7a5 and Slc3a2

255. Amino Acid-Polyamine-Organocation (APC) TCDB:2.A.3.8.1
   l-homoserine [cytosol] + l-asparagine [extracellular space] ⇌ l-asparagine [cytosol] + l-homoserine [extracellular space]
   Genes: Slc7a5 and Slc3a2

256. Amino Acid-Polyamine-Organocation (APC) TCDB:2.A.3.8.1
   l-isoleucine [cytosol] + l-asparagine [extracellular space] ⇌ l-asparagine [cytosol] + l-isoleucine [extracellular space]
   Genes: Slc7a5 and Slc3a2

257. Y+LAT2 Utilized transport
   l-asparagine [cytosol] + glycine [extracellular space] + sodium [extracellular space] → glycine [cytosol] + sodium [cytosol] + l-asparagine [extracellular space]
   Genes: Slc7a6 and Slc3a2

258. Y+LAT2 Utilized transport
   glycine [cytosol] + sodium [extracellular space] + l-asparagine [extracellular space] → l-asparagine [cytosol] + glycine [extracellular space] + sodium [cytosol]
   Genes: Slc7a6 and Slc3a2

259. Y+LAT2 Utilized transport
   l-asparagine [cytosol] + sodium [extracellular space] + l-methionine [extracellular space] → l-methionine [cytosol] + sodium [cytosol] + l-asparagine [extracellular space]
   Genes: Slc7a6 and Slc3a2

260. Y+LAT2 Utilized transport
   l-methionine [cytosol] + sodium [extracellular space] + l-asparagine [extracellular space] → l-asparagine [cytosol] + sodium [cytosol] + l-methionine [extracellular space]
   Genes: Slc7a6 and Slc3a2

261. Y+LAT2 Utilized transport
   l-asparagine [cytosol] + sodium [extracellular space] + l-tryptophan [extracellular space] → l-tryptophan [cytosol] + sodium [cytosol] + l-asparagine [extracellular space]
   Genes: Slc7a6 and Slc3a2

262. Y+LAT2 Utilized transport
   l-tryptophan [cytosol] + sodium [extracellular space] + l-asparagine [extracellular space] → l-asparagine [cytosol] + sodium [cytosol] + l-tryptophan [extracellular space]
   Genes: Slc7a6 and Slc3a2

263. Y+LAT2 Utilized transport
   l-asparagine [cytosol] + sodium [extracellular space] + l-phenylalanine [extracellular space] → l-phenylalanine [cytosol] + sodium [cytosol] + l-asparagine [extracellular space]
   Genes: Slc7a6 and Slc3a2

264. Y+LAT2 Utilized transport
   l-phenylalanine [cytosol] + sodium [extracellular space] + l-asparagine [extracellular space] → l-asparagine [cytosol] + sodium [cytosol] + l-phenylalanine [extracellular space]
   Genes: Slc7a6 and Slc3a2

265. Y+LAT2 Utilized transport
   l-asparagine [cytosol] + sodium [extracellular space] + l-tyrosine [extracellular space] → l-tyrosine [cytosol] + sodium [cytosol] + l-asparagine [extracellular space]
   Genes: Slc7a6 and Slc3a2

266. Y+LAT2 Utilized transport
   l-tyrosine [cytosol] + sodium [extracellular space] + l-asparagine [extracellular space] → l-asparagine [cytosol] + sodium [cytosol] + l-tyrosine [extracellular space]
   Genes: Slc7a6 and Slc3a2

267. Y+LAT2 Utilized transport
   l-asparagine [cytosol] + l-leucine [extracellular space] + sodium [extracellular space] → l-leucine [cytosol] + sodium [cytosol] + l-asparagine [extracellular space]
   Genes: Slc7a6 and Slc3a2

268. Y+LAT2 Utilized transport
   l-leucine [cytosol] + sodium [extracellular space] + l-asparagine [extracellular space] → l-asparagine [cytosol] + l-leucine [extracellular space] + sodium [cytosol]
   Genes: Slc7a6 and Slc3a2

269. Y+LAT2 Utilized transport
   l-asparagine [cytosol] + sodium [extracellular space] + l-proline [extracellular space] → l-proline [cytosol] + sodium [cytosol] + l-asparagine [extracellular space]
   Genes: Slc7a6 and Slc3a2

270. Y+LAT2 Utilized transport
   l-proline [cytosol] + sodium [extracellular space] + l-asparagine [extracellular space] → l-asparagine [cytosol] + sodium [cytosol] + l-proline [extracellular space]
   Genes: Slc7a6 and Slc3a2

271. Y+LAT2 Utilized transport
   l-asparagine [cytosol] + sodium [extracellular space] + l-valine [extracellular space] → l-valine [cytosol] + sodium [cytosol] + l-asparagine [extracellular space]
   Genes: Slc7a6 and Slc3a2

272. Y+LAT2 Utilized transport
   l-valine [cytosol] + sodium [extracellular space] + l-asparagine [extracellular space] → l-asparagine [cytosol] + sodium [cytosol] + l-valine [extracellular space]
   Genes: Slc7a6 and Slc3a2

273. Y+LAT2 Utilized transport
   l-asparagine [cytosol] + sodium [extracellular space] + l-homoserine [extracellular space] → l-homoserine [cytosol] + sodium [cytosol] + l-asparagine [extracellular space]
   Genes: Slc7a6 and Slc3a2

274. Y+LAT2 Utilized transport
   l-homoserine [cytosol] + sodium [extracellular space] + l-asparagine [extracellular space] → l-asparagine [cytosol] + sodium [cytosol] + l-homoserine [extracellular space]
   Genes: Slc7a6 and Slc3a2

275. Y+LAT2 Utilized transport
   l-asparagine [cytosol] + sodium [extracellular space] + l-isoleucine [extracellular space] → l-isoleucine [cytosol] + sodium [cytosol] + l-asparagine [extracellular space]
   Genes: Slc7a6 and Slc3a2

276. Y+LAT2 Utilized transport
   l-isoleucine [cytosol] + sodium [extracellular space] + l-asparagine [extracellular space] → l-asparagine [cytosol] + sodium [cytosol] + l-isoleucine [extracellular space]
   Genes: Slc7a6 and Slc3a2

277. Amino Acid-Polyamine-Organocation (APC) TCDB:2.A.3.8.15
   l-asparagine [cytosol] + l-lysinium(1+) [extracellular space] → l-lysinium(1+) [cytosol] + l-asparagine [extracellular space]
   Genes: (Slc7a6 or Slc7a9) and Slc3a2

278. Y+LAT2 Utilized transport
   l-lysinium(1+) [cytosol] + sodium [extracellular space] + l-asparagine [extracellular space] → l-asparagine [cytosol] + sodium [cytosol] + l-lysinium(1+) [extracellular space]
   Genes: Slc7a6 and Slc3a2

279. Amino Acid-Polyamine-Organocation (APC) TCDB:2.A.3.8.15
   l-asparagine [cytosol] + l-argininium(1+) [extracellular space] → l-argininium(1+) [cytosol] + l-asparagine [extracellular space]
   Genes: (Slc7a6 or Slc7a9) and Slc3a2

280. Y+LAT2 Utilized transport
   ornithine [cytosol] + sodium [extracellular space] + l-asparagine [extracellular space] → l-asparagine [cytosol] + ornithine [extracellular space] + sodium [cytosol]
   Genes: Slc7a6 and Slc3a2

281. Amino Acid-Polyamine-Organocation (APC) TCDB:2.A.3.8.15
   l-asparagine [cytosol] + ornithine [extracellular space] → ornithine [cytosol] + l-asparagine [extracellular space]
   Genes: (Slc7a6 or Slc7a9) and Slc3a2

282. Y+LAT2 Utilized transport
   l-histidine [cytosol] + sodium [extracellular space] + l-asparagine [extracellular space] → l-asparagine [cytosol] + sodium [cytosol] + l-histidine [extracellular space]
   Genes: Slc7a6 and Slc3a2

283. Amino Acid-Polyamine-Organocation (APC) TCDB:2.A.3.8.15
   l-asparagine [cytosol] + l-histidine [extracellular space] → l-histidine [cytosol] + l-asparagine [extracellular space]
   Genes: (Slc7a6 or Slc7a9) and Slc3a2

284. Y+LAT2 Utilized transport
   l-citrulline [cytosol] + sodium [extracellular space] + l-asparagine [extracellular space] → l-asparagine [cytosol] + sodium [cytosol] + l-citrulline [extracellular space]
   Genes: Slc7a6 and Slc3a2

285. Amino Acid-Polyamine-Organocation (APC) TCDB:2.A.3.8.15
   l-asparagine [cytosol] + l-citrulline [extracellular space] → l-citrulline [cytosol] + l-asparagine [extracellular space]
   Genes: (Slc7a6 or Slc7a9) and Slc3a2

286. Y+LAT2 Utilized transport
   l-citrulline [cytosol] + l-lysinium(1+) [extracellular space] ⇌ l-lysinium(1+) [cytosol] + l-citrulline [extracellular space]
   Genes: Slc7a6 and Slc3a2

287. Y+LAT2 Utilized transport
   l-citrulline [cytosol] + l-histidine [extracellular space] ⇌ l-histidine [cytosol] + l-citrulline [extracellular space]
   Genes: Slc7a6 and Slc3a2

288. Amino Acid-Polyamine-Organocation (APC) TCDB:2.A.3.8.15
   glycine [cytosol] + l-citrulline [extracellular space] → l-citrulline [cytosol] + glycine [extracellular space]
   Genes: (Slc7a6 or Slc7a9) and Slc3a2

289. Y+LAT2 Utilized transport
   l-citrulline [cytosol] + glycine [extracellular space] + sodium [extracellular space] → glycine [cytosol] + sodium [cytosol] + l-citrulline [extracellular space]
   Genes: Slc7a6 and Slc3a2

290. Amino Acid-Polyamine-Organocation (APC) TCDB:2.A.3.8.15
   l-glutamine [cytosol] + l-citrulline [extracellular space] → l-citrulline [cytosol] + l-glutamine [extracellular space]
   Genes: (Slc7a6 or Slc7a9) and Slc3a2

291. Y+LAT2 Utilized transport
   l-citrulline [cytosol] + sodium [extracellular space] + l-alanine [extracellular space] → l-alanine [cytosol] + sodium [cytosol] + l-citrulline [extracellular space]
   Genes: Slc7a6 and Slc3a2

292. Amino Acid-Polyamine-Organocation (APC) TCDB:2.A.3.8.15
   l-serine [cytosol] + l-citrulline [extracellular space] → l-citrulline [cytosol] + l-serine [extracellular space]
   Genes: (Slc7a6 or Slc7a9) and Slc3a2

293. Y+LAT2 Utilized transport
   l-citrulline [cytosol] + sodium [extracellular space] + l-glutamine [extracellular space] → l-glutamine [cytosol] + sodium [cytosol] + l-citrulline [extracellular space]
   Genes: Slc7a6 and Slc3a2

Subsystem: TRANSPORT, EXTRACELLULAR